# Biosynthesis of secondary metabolites - Burkholderia mallei 2000031063 (part 1 of 3)
KEGG pathway bmai01110
Organism: Burkholderia mallei 2000031063 (Prokaryotes > Bacteria > Betaproteobacteria > Burkholderia)
Projected from a reference pathway through KEGG orthologs, so not all of it need apply to this organism.
Class: Pathway map

Heme biosynthesis, plants and bacteria, glutamate => heme (module M00121, complete in this genome):
(1) L-Glutamate <=> L-Glutamyl-tRNA(Glu). tRNA(Glu) + L-Glutamate + ATP <=> L-Glutamyl-tRNA(Glu) + Diphosphate + AMP (R05578, EC 6.1.1.17). Catalysed by glutamyl-tRNA synthetase: DM57_424.
(2) L-Glutamyl-tRNA(Glu) <=> (S)-4-Amino-5-oxopentanoate. L-Glutamyl-tRNA(Glu) + NADPH + H+ <=> (S)-4-Amino-5-oxopentanoate + tRNA(Glu) + NADP+ (R04109, EC 1.2.1.70). Catalysed by glutamyl-tRNA reductase: DM57_12995.
(3) (S)-4-Amino-5-oxopentanoate <=> 5-Aminolevulinate. 5-Aminolevulinate <=> (S)-4-Amino-5-oxopentanoate (R02272, EC 5.4.3.8). Catalysed by glutamate-1-semialdehyde 2,1-aminomutase: DM57_06240, DM57_924.
(4) 5-Aminolevulinate <=> Porphobilinogen. 2 5-Aminolevulinate <=> Porphobilinogen + 2 H2O (R00036, EC 4.2.1.24). Catalysed by porphobilinogen synthase: DM57_1371.
(5) Porphobilinogen <=> Hydroxymethylbilane. 4 Porphobilinogen + H2O <=> Hydroxymethylbilane + 4 Ammonia (R00084, EC 2.5.1.61). Catalysed by hydroxymethylbilane synthase: DM57_2726.
(6) Hydroxymethylbilane <=> Uroporphyrinogen III. Hydroxymethylbilane <=> Uroporphyrinogen III + H2O (R03165, EC 4.2.1.75). Catalysed by uroporphyrinogen III methyltransferase / synthase: DM57_2727.
(7) Uroporphyrinogen III <=> Coproporphyrinogen III. Uroporphyrinogen III <=> Coproporphyrinogen III + 4 CO2 (R03197, EC 4.1.1.37). Catalysed by uroporphyrinogen decarboxylase: DM57_1693.
(8) Coproporphyrinogen III <=> Protoporphyrinogen IX. Coproporphyrinogen III + Oxygen <=> Protoporphyrinogen IX + 2 CO2 + 2 H2O (R03220, EC 1.3.3.3). Catalysed by coproporphyrinogen III oxidase: DM57_689. Alternatively: Coproporphyrinogen III + 2 S-Adenosyl-L-methionine <=> Protoporphyrinogen IX + 2 CO2 + 2 L-Methionine + 2 5'-Deoxyadenosine (R06895, EC 1.3.98.3). Catalysed by oxygen-independent coproporphyrinogen III oxidase: DM57_2631, DM57_948.
(9) Protoporphyrinogen IX => Protoporphyrin. Protoporphyrinogen IX + 3 Oxygen <=> Protoporphyrin + 3 Hydrogen peroxide (R03222, EC 1.3.3.4). Catalysed by protoporphyrinogen/coproporphyrinogen III oxidase: DM57_09325. Alternatively: Protoporphyrinogen IX + 3 Acceptor <=> Protoporphyrin + 3 Reduced acceptor (R12605, EC 1.3.99.-). Catalysed by protoporphyrinogen IX oxidase: DM57_1221.
(10) Protoporphyrin <=> Heme. Protoporphyrin + Fe2+ <=> Heme + 2 H+ (R00310, EC 4.98.1.1). Catalysed by protoporphyrin/coproporphyrin ferrochelatase: DM57_1107.

Valine/isoleucine biosynthesis, pyruvate => valine / 2-oxobutanoate => isoleucine (module M00019, complete in this genome):
(1) Pyruvate <=> (S)-2-Acetolactate. (S)-2-Acetolactate + CO2 <=> 2 Pyruvate (R00226, EC 2.2.1.6). Catalysed by acetolactate synthase I/II/III large subunit: DM57_10400, DM57_14315, DM57_1667, DM57_650; acetolactate synthase I/III small subunit: DM57_649.
(2) (S)-2-Acetolactate <=> 3-Hydroxy-3-methyl-2-oxobutanoic acid (R05071, EC 1.1.1.86). Catalysed by ketol-acid reductoisomerase: DM57_08620, DM57_648.
(3) 3-Hydroxy-3-methyl-2-oxobutanoic acid <=> (R)-2,3-Dihydroxy-3-methylbutanoate. (R)-2,3-Dihydroxy-3-methylbutanoate + NADP+ <=> 3-Hydroxy-3-methyl-2-oxobutanoic acid + NADPH + H+ (R04440, EC 1.1.1.86). Catalysed by ketol-acid reductoisomerase: DM57_08620, DM57_648.
  Alternative to steps 2-3: (S)-2-Acetolactate => (R)-2,3-Dihydroxy-3-methylbutanoate. (R)-2,3-Dihydroxy-3-methylbutanoate + NADP+ <=> (S)-2-Acetolactate + NADPH + H+ (R04439, EC 1.1.1.86). Catalysed by ketol-acid reductoisomerase: DM57_08620, DM57_648.
(4) (R)-2,3-Dihydroxy-3-methylbutanoate <=> 3-Methyl-2-oxobutanoic acid. (R)-2,3-Dihydroxy-3-methylbutanoate <=> 3-Methyl-2-oxobutanoic acid + H2O (R04441, EC 4.2.1.9). Catalysed by dihydroxy-acid dehydratase: DM57_2680.
(5) 3-Methyl-2-oxobutanoic acid <=> L-Valine. L-Valine + 2-Oxoglutarate <=> 3-Methyl-2-oxobutanoic acid + L-Glutamate (R01214, EC 2.6.1.42). Catalysed by branched-chain amino acid aminotransferase: DM57_2319.
(6) New starting compound: 2-Oxobutanoate <=> (S)-2-Aceto-2-hydroxybutanoate. Pyruvate + 2-Oxobutanoate <=> (S)-2-Aceto-2-hydroxybutanoate + CO2 (R08648, EC 2.2.1.6). Catalysed by acetolactate synthase I/II/III large subunit: DM57_10400, DM57_14315, DM57_1667, DM57_650; acetolactate synthase I/III small subunit: DM57_649.
(7) (S)-2-Aceto-2-hydroxybutanoate <=> (R)-3-Hydroxy-3-methyl-2-oxopentanoate (R05069, EC 1.1.1.86). Catalysed by ketol-acid reductoisomerase: DM57_08620, DM57_648.
(8) (R)-3-Hydroxy-3-methyl-2-oxopentanoate <=> (R)-2,3-Dihydroxy-3-methylpentanoate. (R)-2,3-Dihydroxy-3-methylpentanoate + NADP+ <=> (R)-3-Hydroxy-3-methyl-2-oxopentanoate + NADPH + H+ (R05068, EC 1.1.1.86). Catalysed by ketol-acid reductoisomerase: DM57_08620, DM57_648.
(9) (R)-2,3-Dihydroxy-3-methylpentanoate <=> (S)-3-Methyl-2-oxopentanoic acid. (R)-2,3-Dihydroxy-3-methylpentanoate <=> (S)-3-Methyl-2-oxopentanoic acid + H2O (R05070, EC 4.2.1.9). Catalysed by dihydroxy-acid dehydratase: DM57_2680.
(10) (S)-3-Methyl-2-oxopentanoic acid <=> L-Isoleucine. L-Isoleucine + 2-Oxoglutarate <=> (S)-3-Methyl-2-oxopentanoic acid + L-Glutamate (R02199, EC 2.6.1.42). Catalysed by branched-chain amino acid aminotransferase: DM57_2319.

Histidine biosynthesis, PRPP => histidine (module M00026, complete in this genome):
(1) 5-Phospho-alpha-D-ribose 1-diphosphate <=> 1-(5-Phospho-D-ribosyl)-ATP. 1-(5-Phospho-D-ribosyl)-ATP + Diphosphate <=> ATP + 5-Phospho-alpha-D-ribose 1-diphosphate (R01071, EC 2.4.2.17). Catalysed by ATP phosphoribosyltransferase: hisG (DM57_1465); ATP phosphoribosyltransferase regulatory subunit: hisZ (DM57_3074).
(2) 1-(5-Phospho-D-ribosyl)-ATP <=> Phosphoribosyl-AMP. 1-(5-Phospho-D-ribosyl)-ATP + H2O <=> Phosphoribosyl-AMP + Diphosphate (R04035, EC 3.6.1.31). Catalysed by phosphoribosyl-ATP pyrophosphohydrolase: DM57_1474.
(3) Phosphoribosyl-AMP <=> 5-(5-Phospho-D-ribosylaminoformimino)-1-(5-phosphoribosyl)-imidazole-4-carboxamide. Phosphoribosyl-AMP + H2O <=> 5-(5-Phospho-D-ribosylaminoformimino)-1-(5-phosphoribosyl)-imidazole-4-carboxamide (R04037, EC 3.5.4.19). Catalysed by phosphoribosyl-AMP cyclohydrolase: DM57_1473.
(4) 5-(5-Phospho-D-ribosylaminoformimino)-1-(5-phosphoribosyl)-imidazole-4-carboxamide <=> N-(5'-Phospho-D-1'-ribulosylformimino)-5-amino-1-(5''-phospho-D-ribosyl)-4-imidazolecarboxamide (R04640, EC 5.3.1.16). Catalysed by phosphoribosylformimino-5-aminoimidazole carboxamide ribotide isomerase: DM57_1471.
(5) N-(5'-Phospho-D-1'-ribulosylformimino)-5-amino-1-(5''-phospho-D-ribosyl)-4-imidazolecarboxamide <=> D-erythro-1-(Imidazol-4-yl)glycerol 3-phosphate. N-(5'-Phospho-D-1'-ribulosylformimino)-5-amino-1-(5''-phospho-D-ribosyl)-4-imidazolecarboxamide + L-Glutamine <=> D-erythro-1-(Imidazol-4-yl)glycerol 3-phosphate + 1-(5'-Phosphoribosyl)-5-amino-4-imidazolecarboxamide + L-Glutamate (R04558, EC 4.3.2.10). Catalysed by imidazole glycerol-phosphate synthase subunit HisF: DM57_1472; imidazole glycerol-phosphate synthase subunit HisH: hisH (DM57_1470).
(6) D-erythro-1-(Imidazol-4-yl)glycerol 3-phosphate <=> 3-(Imidazol-4-yl)-2-oxopropyl phosphate. D-erythro-1-(Imidazol-4-yl)glycerol 3-phosphate <=> 3-(Imidazol-4-yl)-2-oxopropyl phosphate + H2O (R03457, EC 4.2.1.19). Catalysed by imidazoleglycerol-phosphate dehydratase: DM57_1468.
(7) 3-(Imidazol-4-yl)-2-oxopropyl phosphate <=> L-Histidinol phosphate. L-Histidinol phosphate + 2-Oxoglutarate <=> 3-(Imidazol-4-yl)-2-oxopropyl phosphate + L-Glutamate (R03243, EC 2.6.1.9). Catalysed by histidinol-phosphate aminotransferase: DM57_1467, DM57_1781, DM57_99.
(8) L-Histidinol phosphate <=> L-Histidinol. L-Histidinol phosphate + H2O <=> L-Histidinol + Orthophosphate (R03013, EC 3.1.3.15). Catalysed by histidinol-phosphatase: DM57_1096.
(9) L-Histidinol <=> L-Histidinal. L-Histidinol + NAD+ <=> L-Histidinal + NADH + H+ (R03012, EC 1.1.1.23). Catalysed by histidinol dehydrogenase: DM57_1466.
(10) L-Histidinal <=> L-Histidine. L-Histidinal + H2O + NAD+ <=> L-Histidine + NADH + H+ (R01163, EC 1.1.1.23). Catalysed by histidinol dehydrogenase: DM57_1466.

Ubiquinone biosynthesis, prokaryotes, chorismate (+ polyprenyl-PP) => ubiquinol (module M00117, complete in this genome):
(1) Chorismate <=> 4-Hydroxybenzoate. 4-Hydroxybenzoate + Pyruvate <=> Chorismate (R01302, EC 4.1.3.40). Catalysed by chorismate lyase: DM57_13555, DM57_744.
(2) 4-Hydroxybenzoate + all-trans-Polyprenyl diphosphate <=> 4-Hydroxy-3-polyprenylbenzoate. all-trans-Polyprenyl diphosphate + 4-Hydroxybenzoate <=> 4-Hydroxy-3-polyprenylbenzoate + Diphosphate (R05000, EC 2.5.1.39). Catalysed by 4-hydroxybenzoate polyprenyltransferase: DM57_1171.
(3) 4-Hydroxy-3-polyprenylbenzoate <=> 2-Polyprenylphenol. 2-Polyprenylphenol + CO2 <=> 4-Hydroxy-3-polyprenylbenzoate (R04985, EC 4.1.1.98). Catalysed by 4-hydroxy-3-polyprenylbenzoate decarboxylase: DM57_932; flavin prenyltransferase: DM57_13015.
(4) 2-Polyprenylphenol <=> 2-Polyprenyl-6-hydroxyphenol. 2-Polyprenylphenol + NADPH + H+ + Oxygen <=> 2-Polyprenyl-6-hydroxyphenol + NADP+ + H2O (R08768, EC 1.14.13.240). Catalysed by 2-polyprenylphenol 6-hydroxylase: DM57_12895.
(5) 2-Polyprenyl-6-hydroxyphenol <=> 2-Polyprenyl-6-methoxyphenol. 2-Polyprenyl-6-hydroxyphenol + S-Adenosyl-L-methionine <=> 2-Polyprenyl-6-methoxyphenol + S-Adenosyl-L-homocysteine (R08769, EC 2.1.1.222). Catalysed by 2-polyprenyl-6-hydroxyphenyl methylase / 3-demethylubiquinone-9 3-methyltransferase: DM57_2463.
(6) 2-Polyprenyl-6-methoxyphenol <=> 2-Methoxy-6-all-trans-polyprenyl-1,4-benzoquinol. 2-Polyprenyl-6-methoxyphenol + Oxygen <=> 2-Methoxy-6-all-trans-polyprenyl-1,4-benzoquinol + H2O (R12658, EC 1.14.13.-). Catalysed by 2-octaprenyl-6-methoxyphenol hydroxylase: DM57_1136.
(7) 2-Methoxy-6-all-trans-polyprenyl-1,4-benzoquinol <=> 5-Methoxy-2-methyl-3-(all-trans-polyprenyl)benzene-1,4-diol. S-Adenosyl-L-methionine + 2-Methoxy-6-all-trans-polyprenyl-1,4-benzoquinol <=> S-Adenosyl-L-homocysteine + 5-Methoxy-2-methyl-3-(all-trans-polyprenyl)benzene-1,4-diol (R09737, EC 2.1.1.201). Catalysed by demethylmenaquinone methyltransferase / 2-methoxy-6-polyprenyl-1,4-benzoquinol methylase: DM57_2222.
(8) 5-Methoxy-2-methyl-3-(all-trans-polyprenyl)benzene-1,4-diol <=> 3-Demethylubiquinol. 5-Methoxy-2-methyl-3-(all-trans-polyprenyl)benzene-1,4-diol + Reduced acceptor + Oxygen <=> 3-Demethylubiquinol + Acceptor + H2O (R12067, EC 1.14.99.60). Catalysed by 3-demethoxyubiquinol 3-hydroxylase: DM57_1331.
(9) 3-Demethylubiquinol <=> Ubiquinol. S-Adenosyl-L-methionine + 3-Demethylubiquinol <=> S-Adenosyl-L-homocysteine + Ubiquinol (R12657, EC 2.1.1.64). Catalysed by 2-polyprenyl-6-hydroxyphenyl methylase / 3-demethylubiquinone-9 3-methyltransferase: DM57_2463.

Ubiquinone biosynthesis, O2-independent, prokaryotes, chorismate (+ polyprenyl-PP) => ubiquinol (module M00989, complete in this genome):
(1) Chorismate <=> 4-Hydroxybenzoate. Reaction R01302 (DM57_13555, DM57_744), as in step 1 of module M00117.
(2) 4-Hydroxybenzoate + all-trans-Polyprenyl diphosphate <=> 4-Hydroxy-3-polyprenylbenzoate. Reaction R05000 (DM57_1171), as in step 2 of module M00117.
(3) 4-Hydroxy-3-polyprenylbenzoate <=> 2-Polyprenylphenol. Reaction R04985 (DM57_932, DM57_13015), as in step 3 of module M00117.
(4) 2-Polyprenylphenol <=> 2-Polyprenyl-6-hydroxyphenol. 2-Polyprenylphenol + Prephenate + Acceptor <=> 2-Polyprenyl-6-hydroxyphenol + Phenylpyruvate + CO2 + Reduced acceptor (R13439, EC 1.97.1.15). Catalysed by 2-(all-trans-polyprenyl)phenol 6-hydroxylase (prephenate) UbiU: DM57_2635; 2-(all-trans-polyprenyl)phenol 6-hydroxylase (prephenate) UbiV: DM57_2636.
(5) 2-Polyprenyl-6-hydroxyphenol <=> 2-Polyprenyl-6-methoxyphenol. Reaction R08769 (DM57_2463), as in step 5 of module M00117.
(6) 2-Polyprenyl-6-methoxyphenol <=> 2-Methoxy-6-all-trans-polyprenyl-1,4-benzoquinol. 2-Polyprenyl-6-methoxyphenol + Prephenate + Acceptor <=> 2-Methoxy-6-all-trans-polyprenyl-1,4-benzoquinol + Phenylpyruvate + CO2 + Reduced acceptor (R13440, EC 1.97.1.15). Catalysed by 2-(all-trans-polyprenyl)phenol 6-hydroxylase (prephenate) UbiU: DM57_2635; 2-(all-trans-polyprenyl)phenol 6-hydroxylase (prephenate) UbiV: DM57_2636.
(7) 2-Methoxy-6-all-trans-polyprenyl-1,4-benzoquinol <=> 5-Methoxy-2-methyl-3-(all-trans-polyprenyl)benzene-1,4-diol. Reaction R09737 (DM57_2222), as in step 7 of module M00117.
(8) 5-Methoxy-2-methyl-3-(all-trans-polyprenyl)benzene-1,4-diol <=> 3-Demethylubiquinol. 5-Methoxy-2-methyl-3-(all-trans-polyprenyl)benzene-1,4-diol + Prephenate + Acceptor <=> 3-Demethylubiquinol + Phenylpyruvate + CO2 + Reduced acceptor (R13441, EC 1.97.1.15). Catalysed by 2-(all-trans-polyprenyl)phenol 6-hydroxylase (prephenate) UbiU: DM57_2635; 2-(all-trans-polyprenyl)phenol 6-hydroxylase (prephenate) UbiV: DM57_2636.
(9) 3-Demethylubiquinol <=> Ubiquinol. Reaction R12657 (DM57_2463), as in step 9 of module M00117.

Shikimate pathway, phosphoenolpyruvate + erythrose-4P => chorismate (module M00022, complete in this genome):
(1) Phosphoenolpyruvate + D-Erythrose 4-phosphate <=> 2-Dehydro-3-deoxy-D-arabino-heptonate 7-phosphate. Phosphoenolpyruvate + D-Erythrose 4-phosphate + H2O <=> 2-Dehydro-3-deoxy-D-arabino-heptonate 7-phosphate + Orthophosphate (R01826, EC 2.5.1.54). Catalysed by 3-deoxy-7-phosphoheptulonate synthase: DM57_09215, DM57_1115.
(2) 2-Dehydro-3-deoxy-D-arabino-heptonate 7-phosphate <=> 3-Dehydroquinate. 2-Dehydro-3-deoxy-D-arabino-heptonate 7-phosphate <=> 3-Dehydroquinate + Orthophosphate (R03083, EC 4.2.3.4). Catalysed by 3-dehydroquinate synthase: DM57_1437.
(3) 3-Dehydroquinate <=> 3-Dehydroshikimate. 3-Dehydroquinate <=> 3-Dehydroshikimate + H2O (R03084, EC 4.2.1.10). Catalysed by 3-dehydroquinate dehydratase II: DM57_09820, DM57_1270.
(4) 3-Dehydroshikimate <=> Shikimate. Shikimate + NADP+ <=> 3-Dehydroshikimate + NADPH + H+ (R02413, EC 1.1.1.25). Catalysed by shikimate dehydrogenase: aroE (DM57_1264).
(5) Shikimate <=> Shikimate 3-phosphate. ATP + Shikimate <=> ADP + Shikimate 3-phosphate (R02412, EC 2.7.1.71). Catalysed by shikimate kinase: DM57_1436.
(6) Shikimate 3-phosphate <=> 5-O-(1-Carboxyvinyl)-3-phosphoshikimate. Phosphoenolpyruvate + Shikimate 3-phosphate <=> Orthophosphate + 5-O-(1-Carboxyvinyl)-3-phosphoshikimate (R03460, EC 2.5.1.19). Catalysed by 3-phosphoshikimate 1-carboxyvinyltransferase: DM57_2268, DM57_2269, DM57_2457.
(7) 5-O-(1-Carboxyvinyl)-3-phosphoshikimate <=> Chorismate. 5-O-(1-Carboxyvinyl)-3-phosphoshikimate <=> Chorismate + Orthophosphate (R01714, EC 4.2.3.5). Catalysed by chorismate synthase: DM57_3002.

Tryptophan biosynthesis, chorismate => tryptophan (module M00023, complete in this genome):
(1) Chorismate <=> Anthranilate. Chorismate + Ammonia <=> Anthranilate + Pyruvate + H2O (R00985, EC 4.1.3.27). Catalysed by anthranilate synthase component I: DM57_12850; anthranilate synthase component II: DM57_12855. Alternatively: Chorismate + L-Glutamine <=> Anthranilate + Pyruvate + L-Glutamate (R00986, EC 4.1.3.27). Catalysed by anthranilate synthase component I: DM57_12850; anthranilate synthase component II: DM57_12855.
(2) Anthranilate <=> N-(5-Phospho-D-ribosyl)anthranilate. N-(5-Phospho-D-ribosyl)anthranilate + Diphosphate <=> Anthranilate + 5-Phospho-alpha-D-ribose 1-diphosphate (R01073, EC 2.4.2.18). Catalysed by anthranilate phosphoribosyltransferase: trpD (DM57_12860).
(3) N-(5-Phospho-D-ribosyl)anthranilate <=> 1-(2-Carboxyphenylamino)-1-deoxy-D-ribulose 5-phosphate (R03509, EC 5.3.1.24). Catalysed by phosphoribosylanthranilate isomerase: DM57_07375.
(4) 1-(2-Carboxyphenylamino)-1-deoxy-D-ribulose 5-phosphate <=> Indoleglycerol phosphate. 1-(2-Carboxyphenylamino)-1-deoxy-D-ribulose 5-phosphate <=> Indoleglycerol phosphate + CO2 + H2O (R03508, EC 4.1.1.48). Catalysed by indole-3-glycerol phosphate synthase: trpC (DM57_12865).
(5) Indoleglycerol phosphate <=> L-Tryptophan. L-Serine + Indoleglycerol phosphate <=> L-Tryptophan + D-Glyceraldehyde 3-phosphate + H2O (R02722, EC 4.2.1.20). Catalysed by tryptophan synthase alpha chain: DM57_07390; tryptophan synthase beta chain: DM57_07380.

Glyoxylate cycle (module M00012, complete in this genome):
(1) Acetyl-CoA + Oxaloacetate <=> Citrate. Citrate + CoA <=> Acetyl-CoA + H2O + Oxaloacetate (R00351, EC 2.3.3.1, 2.3.3.5). Catalysed by citrate synthase: gltA (DM57_07275); 2-methylcitrate synthase: DM57_06680.
(2) Citrate <=> cis-Aconitate. Citrate <=> cis-Aconitate + H2O (R01325, EC 4.2.1.3). Catalysed by aconitate hydratase A / 2-methylisocitrate dehydratase: acnA (DM57_07220).
(3) cis-Aconitate <=> Isocitrate. Isocitrate <=> cis-Aconitate + H2O (R01900, EC 4.2.1.3). Catalysed by aconitate hydratase A / 2-methylisocitrate dehydratase: acnA.
(4) Isocitrate <=> Glyoxylate. Isocitrate <=> Succinate + Glyoxylate (R00479, EC 4.1.3.1). Catalysed by isocitrate/methylisocitrate lyase: DM57_412.
(5) Acetyl-CoA + Glyoxylate <=> (S)-Malate. (S)-Malate + CoA <=> Acetyl-CoA + H2O + Glyoxylate (R00472, EC 2.3.3.9). Catalysed by malate synthase: DM57_416.
(6) (S)-Malate <=> Oxaloacetate. (S)-Malate + NAD+ <=> Oxaloacetate + NADH + H+ (R00342, EC 1.1.1.37). Catalysed by malate dehydrogenase: DM57_07240.

Threonine biosynthesis, aspartate => homoserine => threonine (module M00018, complete in this genome):
(1) L-Aspartate <=> 4-Phospho-L-aspartate. ATP + L-Aspartate <=> ADP + 4-Phospho-L-aspartate (R00480, EC 2.7.2.4). Catalysed by aspartate kinase: DM57_468.
(2) 4-Phospho-L-aspartate <=> L-Aspartate 4-semialdehyde. L-Aspartate 4-semialdehyde + Orthophosphate + NADP+ <=> 4-Phospho-L-aspartate + NADPH + H+ (R02291, EC 1.2.1.11). Catalysed by aspartate-semialdehyde dehydrogenase: DM57_07360.
(3) L-Aspartate 4-semialdehyde <=> L-Homoserine. L-Homoserine + NAD+ <=> L-Aspartate 4-semialdehyde + NADH + H+ (R01773, EC 1.1.1.3). Catalysed by homoserine dehydrogenase: DM57_3029. Alternatively: L-Homoserine + NADP+ <=> L-Aspartate 4-semialdehyde + NADPH + H+ (R01775, EC 1.1.1.3). Catalysed by homoserine dehydrogenase: DM57_3029.
(4) L-Homoserine <=> O-Phospho-L-homoserine. ATP + L-Homoserine <=> ADP + O-Phospho-L-homoserine (R01771, EC 2.7.1.39). Catalysed by homoserine kinase type II: DM57_13910.
(5) O-Phospho-L-homoserine <=> L-Threonine. O-Phospho-L-homoserine + H2O <=> L-Threonine + Orthophosphate (R01466, EC 4.2.3.1). Catalysed by threonine synthase: DM57_3030.

Pantothenate biosynthesis, valine/L-aspartate => pantothenate (module M00119, complete in this genome):
(1) L-Valine <=> 3-Methyl-2-oxobutanoic acid. Reaction R01214 (DM57_2319), as in step 5 of module M00019.
(2) 3-Methyl-2-oxobutanoic acid <=> 2-Dehydropantoate. 5,10-Methylenetetrahydrofolate + 3-Methyl-2-oxobutanoic acid + H2O <=> Tetrahydrofolate + 2-Dehydropantoate (R01226, EC 2.1.2.11). Catalysed by 3-methyl-2-oxobutanoate hydroxymethyltransferase: panB (DM57_1100).
(3) 2-Dehydropantoate <=> (R)-Pantoate. (R)-Pantoate + NADP+ <=> 2-Dehydropantoate + NADPH + H+ (R02472, EC 1.1.1.169). Catalysed by 2-dehydropantoate 2-reductase: DM57_1038, DM57_2375, DM57_300.
(4) New starting compound: L-Aspartate <=> beta-Alanine. L-Aspartate <=> beta-Alanine + CO2 (R00489, EC 4.1.1.11). Catalysed by aspartate 1-decarboxylase: DM57_2701.
(5) (R)-Pantoate + beta-Alanine <=> Pantothenate. ATP + (R)-Pantoate + beta-Alanine <=> AMP + Diphosphate + Pantothenate (R02473, EC 6.3.2.1). Catalysed by pantoate--beta-alanine ligase: DM57_2702.

Leucine biosynthesis, 2-oxoisovalerate => 2-oxoisocaproate (module M00432, complete in this genome):
(1) 3-Methyl-2-oxobutanoic acid + Acetyl-CoA <=> alpha-Isopropylmalate. alpha-Isopropylmalate + CoA <=> Acetyl-CoA + 3-Methyl-2-oxobutanoic acid + H2O (R01213, EC 2.3.3.13). Catalysed by 2-isopropylmalate synthase: DM57_1792.
(2) alpha-Isopropylmalate <=> (2R,3S)-3-Isopropylmalate. alpha-Isopropylmalate <=> 2-Isopropylmaleate + H2O (R03968, EC 4.2.1.33). Catalysed by 3-isopropylmalate/(R)-2-methylmalate dehydratase large subunit: DM57_07335; 3-isopropylmalate/(R)-2-methylmalate dehydratase small subunit: DM57_07345. Then: (2R,3S)-3-Isopropylmalate <=> 2-Isopropylmaleate + H2O (R04001, EC 4.2.1.33). Catalysed by 3-isopropylmalate/(R)-2-methylmalate dehydratase large subunit: DM57_07335; 3-isopropylmalate/(R)-2-methylmalate dehydratase small subunit: DM57_07345.
(3) (2R,3S)-3-Isopropylmalate => 4-Methyl-2-oxopentanoate. (2R,3S)-3-Isopropylmalate + NAD+ <=> (2S)-2-Isopropyl-3-oxosuccinate + NADH + H+ (R04426, EC 1.1.1.85). Catalysed by 3-isopropylmalate dehydrogenase: DM57_07350. Then: 4-Methyl-2-oxopentanoate + CO2 <=> (2S)-2-Isopropyl-3-oxosuccinate (R01652). Non-enzymatic.

dTDP-L-Rha biosynthesis, Glc-1P => dTDP-L-Rha (module M00793, complete in this genome):
(1) D-Glucose 1-phosphate <=> dTDP-glucose. dTTP + D-Glucose 1-phosphate <=> Diphosphate + dTDP-glucose (R02328, EC 2.7.7.24). Catalysed by glucose-1-phosphate thymidylyltransferase: DM57_789.
(2) dTDP-glucose <=> dTDP-4-oxo-6-deoxy-D-glucose. dTDP-glucose <=> dTDP-4-oxo-6-deoxy-D-glucose + H2O (R06513, EC 4.2.1.46). Catalysed by dTDP-glucose 4,6-dehydratase: DM57_790.
(3) dTDP-4-oxo-6-deoxy-D-glucose <=> dTDP-4-dehydro-beta-L-rhamnose (R06514, EC 5.1.3.13). Catalysed by dTDP-4-dehydrorhamnose 3,5-epimerase: DM57_788.
(4) dTDP-4-dehydro-beta-L-rhamnose <=> dTDP-L-rhamnose. dTDP-L-rhamnose + NADP+ <=> dTDP-4-dehydro-beta-L-rhamnose + NADPH + H+ (R02777, EC 1.1.1.133). Catalysed by dTDP-4-dehydrorhamnose reductase: DM57_787.

Phenylalanine biosynthesis, chorismate => phenylpyruvate => phenylalanine (module M00024, complete in this genome):
(1) Chorismate <=> Prephenate (R01715, EC 5.4.99.5). Catalysed by chorismate mutase: DM57_2501; chorismate mutase / prephenate dehydratase: DM57_2458.
(2) Prephenate <=> Phenylpyruvate. Prephenate <=> Phenylpyruvate + H2O + CO2 (R01373, EC 4.2.1.51, 4.2.1.91). Catalysed by cyclohexadienyl dehydratase: DM57_1694; chorismate mutase / prephenate dehydratase: DM57_2458.
(3) Phenylpyruvate <=> L-Phenylalanine. L-Phenylalanine + 2-Oxoglutarate <=> Phenylpyruvate + L-Glutamate (R00694, EC 2.6.1.57, 2.6.1.9). Catalysed by histidinol-phosphate aminotransferase: DM57_1467, DM57_1781, DM57_99; aromatic-amino-acid transaminase: DM57_09930, DM57_12215.

Riboflavin biosynthesis, plants and bacteria, GTP => riboflavin/FMN/FAD (module M00125, partly present):
(1) GTP <=> 2,5-Diamino-6-(5-phospho-D-ribosylamino)pyrimidin-4(3H)-one. GTP + 4 H2O <=> Formate + 2,5-Diamino-6-(5-phospho-D-ribosylamino)pyrimidin-4(3H)-one + 2 Orthophosphate (R00425, EC 3.5.4.25). Catalysed by GTP cyclohydrolase II: DM57_10310, DM57_11450; 3,4-dihydroxy 2-butanone 4-phosphate synthase / GTP cyclohydrolase II: DM57_927.
(2) 2,5-Diamino-6-(5-phospho-D-ribosylamino)pyrimidin-4(3H)-one <=> 5-Amino-6-(5'-phosphoribosylamino)uracil. 2,5-Diamino-6-(5-phospho-D-ribosylamino)pyrimidin-4(3H)-one + H2O <=> 5-Amino-6-(5'-phosphoribosylamino)uracil + Ammonia (R03459, EC 3.5.4.26). Catalysed by diaminohydroxyphosphoribosylaminopyrimidine deaminase / 5-amino-6-(5-phosphoribosylamino)uracil reductase: DM57_925.
(3) 5-Amino-6-(5'-phosphoribosylamino)uracil <=> 5-Amino-6-(5'-phospho-D-ribitylamino)uracil. 5-Amino-6-(5'-phospho-D-ribitylamino)uracil + NADP+ <=> 5-Amino-6-(5'-phosphoribosylamino)uracil + NADPH + H+ (R03458, EC 1.1.1.193). Catalysed by diaminohydroxyphosphoribosylaminopyrimidine deaminase / 5-amino-6-(5-phosphoribosylamino)uracil reductase: DM57_925.
(4) 5-Amino-6-(5'-phospho-D-ribitylamino)uracil <=> 5-Amino-6-(1-D-ribitylamino)uracil. Reaction R07280. No gene is listed for this step.
(5) New starting compound: D-Ribulose 5-phosphate <=> L-3,4-Dihydroxybutan-2-one 4-phosphate. D-Ribulose 5-phosphate <=> L-3,4-Dihydroxybutan-2-one 4-phosphate + Formate (R07281, EC 4.1.99.12). Catalysed by 3,4-dihydroxy 2-butanone 4-phosphate synthase: DM57_2263; 3,4-dihydroxy 2-butanone 4-phosphate synthase / GTP cyclohydrolase II: DM57_927.
(6) 5-Amino-6-(1-D-ribitylamino)uracil + L-3,4-Dihydroxybutan-2-one 4-phosphate <=> 6,7-Dimethyl-8-(D-ribityl)lumazine. 5-Amino-6-(1-D-ribitylamino)uracil + L-3,4-Dihydroxybutan-2-one 4-phosphate <=> 6,7-Dimethyl-8-(D-ribityl)lumazine + 2 H2O + Orthophosphate (R04457, EC 2.5.1.78). Catalysed by 6,7-dimethyl-8-ribityllumazine synthase: DM57_928.
(7) 6,7-Dimethyl-8-(D-ribityl)lumazine <=> Riboflavin. 2 6,7-Dimethyl-8-(D-ribityl)lumazine <=> Riboflavin + 5-Amino-6-(1-D-ribitylamino)uracil (R00066, EC 2.5.1.9). Catalysed by riboflavin synthase: DM57_926.
(8) Riboflavin <=> FMN. ATP + Riboflavin <=> ADP + FMN (R00549, EC 2.7.1.26). Catalysed by riboflavin kinase / FMN adenylyltransferase: DM57_1018.
(9) FMN <=> FAD. ATP + FMN <=> Diphosphate + FAD (R00161, EC 2.7.7.2). Catalysed by riboflavin kinase / FMN adenylyltransferase: DM57_1018.

C5 isoprenoid biosynthesis, non-mevalonate pathway (module M00096, partly present):
(1) D-Glyceraldehyde 3-phosphate + Pyruvate <=> 1-Deoxy-D-xylulose 5-phosphate. Pyruvate + D-Glyceraldehyde 3-phosphate <=> 1-Deoxy-D-xylulose 5-phosphate + CO2 (R05636, EC 2.2.1.7). Catalysed by 1-deoxy-D-xylulose-5-phosphate synthase: DM57_13820.
(2) 1-Deoxy-D-xylulose 5-phosphate <=> 2-C-Methyl-D-erythritol 4-phosphate. 2-C-Methyl-D-erythritol 4-phosphate + NADP+ <=> 1-Deoxy-D-xylulose 5-phosphate + NADPH + H+ (R05688, EC 1.1.1.267). Catalysed by 1-deoxy-D-xylulose-5-phosphate reductoisomerase: DM57_376.
(3) 2-C-Methyl-D-erythritol 4-phosphate <=> 4-(Cytidine 5'-diphospho)-2-C-methyl-D-erythritol. 2-C-Methyl-D-erythritol 4-phosphate + CTP <=> 4-(Cytidine 5'-diphospho)-2-C-methyl-D-erythritol + Diphosphate (R05633, EC 2.7.7.60). Catalysed by 2-C-methyl-D-erythritol 4-phosphate cytidylyltransferase: DM57_318.
(4) 4-(Cytidine 5'-diphospho)-2-C-methyl-D-erythritol <=> 2-Phospho-4-(cytidine 5'-diphospho)-2-C-methyl-D-erythritol. 4-(Cytidine 5'-diphospho)-2-C-methyl-D-erythritol + ATP <=> 2-Phospho-4-(cytidine 5'-diphospho)-2-C-methyl-D-erythritol + ADP (R05634, EC 2.7.1.148). Catalysed by 4-diphosphocytidyl-2-C-methyl-D-erythritol kinase: ipk (DM57_1776).
(5) 2-Phospho-4-(cytidine 5'-diphospho)-2-C-methyl-D-erythritol <=> 2-C-Methyl-D-erythritol 2,4-cyclodiphosphate. 2-Phospho-4-(cytidine 5'-diphospho)-2-C-methyl-D-erythritol <=> 2-C-Methyl-D-erythritol 2,4-cyclodiphosphate + CMP (R05637, EC 4.6.1.12). Catalysed by 2-C-methyl-D-erythritol 2,4-cyclodiphosphate synthase: DM57_317.
(6) 2-C-Methyl-D-erythritol 2,4-cyclodiphosphate <=> 1-Hydroxy-2-methyl-2-butenyl 4-diphosphate. 2-C-Methyl-D-erythritol 2,4-cyclodiphosphate + 2 Reduced ferredoxin <=> 1-Hydroxy-2-methyl-2-butenyl 4-diphosphate + H2O + 2 Oxidized ferredoxin (R08689, EC 1.17.7.1). Catalysed by (E)-4-hydroxy-3-methylbut-2-enyl-diphosphate synthase: ispG (DM57_3064). Alternatively: 1-Hydroxy-2-methyl-2-butenyl 4-diphosphate + H2O + Oxidized flavodoxin <=> 2-C-Methyl-D-erythritol 2,4-cyclodiphosphate + Reduced flavodoxin (R10859, EC 1.17.7.3). Catalysed by (E)-4-hydroxy-3-methylbut-2-enyl-diphosphate synthase: ispG.
(7) 1-Hydroxy-2-methyl-2-butenyl 4-diphosphate <=> Isopentenyl diphosphate. 1-Hydroxy-2-methyl-2-butenyl 4-diphosphate + 2 Reduced ferredoxin + 2 H+ <=> Isopentenyl diphosphate + 2 Oxidized ferredoxin + H2O (R05884, EC 1.17.7.4). Catalysed by 4-hydroxy-3-methylbut-2-en-1-yl diphosphate reductase: DM57_06260, ispH (DM57_1006).
(8) Isopentenyl diphosphate <=> Dimethylallyl diphosphate. Reaction R01123. No gene is listed for this step.

Lysine biosynthesis, DAP aminotransferase pathway, aspartate => lysine (module M00527, partly present):
(1) L-Aspartate <=> 4-Phospho-L-aspartate. Reaction R00480 (DM57_468), as in step 1 of module M00018.
(2) 4-Phospho-L-aspartate <=> L-Aspartate 4-semialdehyde. Reaction R02291 (DM57_07360), as in step 2 of module M00018.
(3) L-Aspartate 4-semialdehyde <=> (2S,4S)-4-Hydroxy-2,3,4,5-tetrahydrodipicolinate. L-Aspartate 4-semialdehyde + Pyruvate <=> (2S,4S)-4-Hydroxy-2,3,4,5-tetrahydrodipicolinate + H2O (R10147, EC 4.3.3.7). Catalysed by 4-hydroxy-tetrahydrodipicolinate synthase: DM57_488, DM57_754.
